Galactose metabolism in an organism or community that the file does not name
Subsystem of Sporosarcina_sp_MAG_01_testmultiplegenomes (TheMEMOLab/SalmonMicrobialGenomeAtlas_SMGA), a genome-scale metabolic model of an organism or community that the file does not name. It holds 3 reactions and 3 genes.

1. galactonate dehydratase, EC 4.2.1.140, 4.2.1.6
   D-Galactonate → 2-Dehydro-3-deoxy-D-galactonate + Water  (cytosol)
   Genes: Sporosarcina_sp._MAG_01__testmultiplegenomes.RAST.CDS.562

2. UTP-Glucose-1-Phosphate Uridylyltransferase
   D-Glucose 1-phosphate + proton + UTP ⇌ Diphosphate + UDPglucose  (cytosol)

3. UDPglucose 4-Epimerase, EC 5.1.3.2
   UDPglucose ⇌ UDP-D-galactose(2-)  (cytosol)
   Genes: Sporosarcina_sp._MAG_01__testmultiplegenomes.RAST.CDS.2588 or Sporosarcina_sp._MAG_01__testmultiplegenomes.RAST.CDS.1063

Genes: Sporosarcina_sp._MAG_01__testmultiplegenomes.RAST.CDS.562, Sporosarcina_sp._MAG_01__testmultiplegenomes.RAST.CDS.2588, Sporosarcina_sp._MAG_01__testmultiplegenomes.RAST.CDS.1063